Galactose metabolism in Campylobacter gracilis
Subsystem of 824.5 (emmamglass/PATHGENN), a genome-scale metabolic model of Campylobacter gracilis. It holds 3 reactions and 4 genes.
The model file names no subsystems; reactions are grouped by the subsystem or pathway that their identifiers have in BiGG, VMH, KEGG or MetaCyc, so a group may be only a fragment of its pathway.
Identifiers like cgra:CGRAC_1498 are KEGG genes, often of other species, which seem to stand in for this genome's matching genes.

- UDP-glucose <=> UDP-galactose in the cytosol. 4-epimerase (EC 5.1.3.2), encoded by cgra:CGRAC_1498 or sua:Saut_1501.
- UDP-galactose <=> UDP-D-galacto-1,4-furanose in the cytosol. UDP-D-galactopyranose furanomutase (EC 5.4.99.9), encoded by bfz:BAU07_07475.
- Sucrose + H2O <=> ALPHA-D-GLUCOSE + D-Fructose in the cytosol. Sucrose Alpha-Glucohydrolase (EC 3.2.1.10, 3.2.1.20, 3.2.1.26), encoded by laci:CW733_16145.

Genes: cgra:CGRAC_1498, sua:Saut_1501, bfz:BAU07_07475, laci:CW733_16145